Reactions with no subsystem in Chlamydia trachomatis D/UW-3/CX
Subsystem of KBase model GCF_000008725.1, a genome-scale metabolic model of Chlamydia trachomatis D/UW-3/CX. It holds 182 reactions and 122 genes.

- ATP + CoA + fa6 => PPi + AMP + fa6coa in the cytosol. FACOAL160(ISO) (EC 6.2.1.3), encoded by aas.
- fa6coa + 1-isohexadecanoyl-sn-glycerol 3-phosphate => CoA + H+ + 1,2-diisohexadecanoyl-sn-glycerol 3-phosphate in the cytosol. isohexadecanoyl-1-acylglycerol-3-phosphate O-acyltransferase (EC 2.3.1.51), encoded by plsC.
- CTP + 1,2-diisohexadecanoyl-sn-glycerol 3-phosphate <=> PPi + H+ + CDP-1,2-diisohexadecanoylglycerol in the cytosol. isohexadecanoyl-phosphatidate cytidylyltransferase (EC 2.7.7.41), encoded by cdsA.
- L-Serine + CDP-1,2-diisohexadecanoylglycerol => CMP + 2 H+ + Diisohexadecanoylphosphatidylserine in the cytosol. isohexadecanoyl-CDPdiacylglycerol-serine O-phosphatidyltransferase (EC 2.7.8.8), encoded by pssA.
- Glycerol-3-phosphate + CDP-1,2-diisohexadecanoylglycerol <=> CMP + Diisohexadecanoylphosphatidylglycerophosphate in the cytosol. isohexadecanoyl-CDPdiacylglycerol:sn-glycerol-3-phosphate 3-phosphatidyltransferase (EC 2.7.8.5), encoded by CT_496 and pgsA_2.
- Glycerol-3-phosphate + fa6coa => CoA + 1-isohexadecanoyl-sn-glycerol 3-phosphate in the cytosol. isohexadecanoyl-glycerol-3-phosphate O-acyltransferase (EC 2.3.1.15), encoded by plsB or plsX.
- CoA + 2 H+ + 14-methyl-pentadecanoyl-ACP <=> fa6coa + ACP in the cytosol. 14-methyl-pentadecanoyl-ACP:[acyl-carrier-protein] transferase (EC 2.3.1.0), encoded by fabD.
- CoA + Myristoyl-ACP <=> Myristoyl-CoA + ACP in the cytosol. [Acyl-carrier-protein] acetyltransferase, encoded by fabD.
- Glycerol-3-phosphate + Myristoyl-CoA => CoA + 1-tetradecanoyl-sn-glycerol 3-phosphate in the cytosol. myristoyl-glycerol-3-phosphate O-acyltransferase (EC 2.3.1.15), encoded by plsB or plsX.
- H+ + Myristoyl-CoA + 1-tetradecanoyl-sn-glycerol 3-phosphate => CoA + 1,2-ditetradecanoyl-sn-glycerol 3-phosphate in the cytosol. myristoyl-1-acylglycerol-3-phosphate O-acyltransferase (EC 2.3.1.51), encoded by plsC.
- CoA + H+ + Octodecanoyl-ACP <=> strcoa + ACP in the cytosol. stearyl-ACP:[acyl-carrier-protein] transferase (EC 2.3.1.3), encoded by fabD.
- H+ + strcoa + 1-octadecanoyl-sn-glycerol 3-phosphate => CoA + 1,2-dioctadecanoyl-sn-glycerol 3-phosphate in the cytosol. stearoyl-1-acylglycerol-3-phosphate O-acyltransferase (EC 2.3.1.51), encoded by plsC.
- CoA + 2 H+ + 13-methyl-tetra-decanoyl-ACP <=> fa3coa + ACP in the cytosol. 13-methyl-tetra-decanoyl-ACP:[acyl-carrier-protein] transferase (EC 2.3.1.0), encoded by fabD.
- Glycerol-3-phosphate + fa3coa => CoA + 1-isopentadecanoyl-sn-glycerol 3-phosphate in the cytosol. isopentadecanoyl-glycerol-3-phosphate O-acyltransferase (EC 2.3.1.15), encoded by plsB or plsX.
- fa3coa + 1-isopentadecanoyl-sn-glycerol 3-phosphate => CoA + H+ + 1,2-diisopentadecanoyl-sn-glycerol 3-phosphate in the cytosol. isopentadecanoyl-1-acylglycerol-3-phosphate O-acyltransferase (EC 2.3.1.51), encoded by plsC.
- CTP + 1,2-diisopentadecanoyl-sn-glycerol 3-phosphate <=> PPi + H+ + CDP-1,2-diisopentadecanoylglycerol in the cytosol. isopentadecanoyl-phosphatidate cytidylyltransferase (EC 2.7.7.41), encoded by cdsA.
- Glycerol-3-phosphate + CDP-1,2-diisopentadecanoylglycerol <=> CMP + Diisopentadecanoylphosphatidylglycerophosphate in the cytosol. isopentadecanoyl-CDPdiacylglycerol:sn-glycerol-3-phosphate 3-phosphatidyltransferase (EC 2.7.8.5), encoded by CT_496 and pgsA_2.
- L-Serine + CDP-1,2-diisopentadecanoylglycerol => CMP + 2 H+ + Diisopentadecanoylphosphatidylserine in the cytosol. isopentadecanoyl-CDPdiacylglycerol-serine O-phosphatidyltransferase (EC 2.7.8.8), encoded by pssA.
- 2-Methylbutyryl-CoA + ACP <=> CoA + H+ + 2-methylbutyryl-ACP in the cytosol. 2-methylbutanoyl-CoA:[acyl-carrier-protein] transferase (EC 2.3.1.0), encoded by fabD.
- Malonyl-acyl-carrierprotein- + 2-methylbutyryl-ACP => CO2 + ACP + 4-methyl-3-oxo-hexanoyl-ACP in the cytosol. 4-methyl-3-oxo-hexanoyl-ACP:malonyl-[acyl-carrier-protein] C-acyltransferase (decarboxylating) (EC 2.3.1.0), encoded by fabF and fabH.
- Isobutyryl-CoA + ACP <=> CoA + H+ + isobutyryl-ACP in the cytosol. 2-methylpropionyl-CoA:[acyl-carrier-protein] transferase (EC 2.3.1.0), encoded by fabD.
- Malonyl-acyl-carrierprotein- + isobutyryl-ACP => CO2 + ACP + 4-methyl-3-oxo-pentanoyl-ACP in the cytosol. 2-methylpropionyl-ACP:malonyl-[acyl-carrier-protein] C-acyltransferase (decarboxylating) (EC 2.3.1.0), encoded by fabF and fabH.
- CoA + 2 H+ + 14-methyl-hexa-decanoyl-ACP <=> fa12coa + ACP in the cytosol. 14-methyl-hexa-decanoyl-ACP:[acyl-carrier-protein] transferase (EC 2.3.1.0), encoded by fabD.
- fa12coa + 1-anteisoheptadecanoyl-sn-glycerol 3-phosphate => CoA + H+ + 1,2-dianteisoheptadecanoyl-sn-glycerol 3-phosphate in the cytosol. anteisoheptadecanoyl-1-acylglycerol-3-phosphate O-acyltransferase (EC 2.3.1.51), encoded by plsC.
- CTP + 1,2-dianteisoheptadecanoyl-sn-glycerol 3-phosphate <=> PPi + H+ + CDP-1,2-dianteisoheptadecanoylglycerol in the cytosol. anteisoheptadecanoyl-phosphatidate cytidylyltransferase (EC 2.7.7.41), encoded by cdsA.
- L-Serine + CDP-1,2-dianteisoheptadecanoylglycerol => CMP + 2 H+ + Dianteisoheptadecanoylphosphatidylserine in the cytosol. anteisoheptadecanoyl-CDPdiacylglycerol-serine O-phosphatidyltransferase (EC 2.7.8.8), encoded by pssA.
- 2 H+ + Dianteisoheptadecanoylphosphatidylserine => CO2 + Dianteisoheptadecanoylphosphatidylethanolamine in the cytosol. anteisoheptadecanoyl-phosphatidylserine decarboxylase (EC 4.1.1.65), no gene assigned.
- 35.5403 H2O + 40.1102 ATP + 0.00309647 NAD + 0.00309647 NADP + 0.00309647 CoA + 0.00309647 FAD + 0.00309647 Pyridoxal phosphate + 0.00309647 S-Adenosyl-L-methionine + 0.219088 L-Glutamate + 0.00309647 Heme + 0.00309647 Mn2+ + 0.50987 Glycine + 0.00309647 Zn2+ + 0.427934 L-Alanine + 0.135407 GTP + 0.285438 L-Lysine + 0.200831 L-Aspartate + 0.00309647 GSH + 0.00309647 Sulfate + 0.246697 L-Arginine + 0.0841036 CTP + 0.219088 L-Glutamine + 0.179456 L-Serine + 0.00309647 TPP + 0.00309647 Cu2+ + 0.127801 L-Methionine + 0.0908319 UTP + 0.00309647 Ca2+ + 0.0472019 L-Tryptophan + 0.154519 L-Phenylalanine + 0.120677 L-Tyrosine + 0.0761465 L-Cysteine + 0.00309647 Tetrahydrofolate + 0.00309647 Cl- + 0.375389 L-Leucine + 0.01881 dATP + 0.00309647 Putrescine + 0.0792636 L-Histidine + 0.184355 L-Proline + 0.200831 L-Asparagine + 0.00309647 Co2+ + 0.352233 L-Valine + 0.211073 L-Threonine + 0.00309647 Calomide + 0.00309647 10-Formyltetrahydrofolate + 0.00309647 K+ + 0.00309647 Riboflavin + 0.0132343 dGTP + 0.00309647 Mg + 0.00309647 Spermidine + 0.241799 L-Isoleucine + 0.00309647 5-Methyltetrahydrofolate + 0.0132343 dCTP + 0.01881 TTP + 0.00309647 Siroheme + 0.0250106 Bactoprenyl diphosphate + 0.00309647 Fe2+ + 0.00309647 fe3 + 0.00309647 ACP + 0.00309647 2-Demethylmenaquinone 8 + 0.0250106 core oligosaccharide lipid A + 0.00309647 Menaquinone 8 + 0.010648 phosphatidylethanolamine dioctadecanoyl + 0.010648 Phosphatidylglycerol dioctadecanoyl + 0.00309647 Ubiquinone-8 + 0.0250106 Peptidoglycan polymer (n subunits) + 0.010648 Diisoheptadecanoylphosphatidylethanolamine + 0.010648 Dianteisoheptadecanoylphosphatidylethanolamine + 0.010648 Diisoheptadecanoylphosphatidylglycerol + 0.010648 Dianteisoheptadecanoylphosphatidylglycerol + 0.010648 Stearoylcardiolipin (B. subtilis) + 0.010648 Isoheptadecanoylcardiolipin (B. subtilis) + 0.010648 Anteisoheptadecanoylcardiolipin (B. subtilis) + Protein biosynthesis + DNA replication + RNA transcription => 40 ADP + 39.9969 Phosphate + 0.484607 PPi + 40 H+ + 0.00309647 Dimethylbenzimidazole + 0.00309647 Cobinamide + Biomass + 0.00309647 apo-ACP + 0.0250106 Peptidoglycan polymer (n-1 subunits) in the cytosol. GramNegativeBiomass auto biomass, no gene assigned.
- Undecaprenyl-diphospho-N-acetylmuramoyl--N-acetylglucosamine-L-ala-D-glu-meso-2-6-diaminopimeloyl-D-ala-D-ala + Peptidoglycan polymer (n-1 subunits) => Bactoprenyl diphosphate + Peptidoglycan polymer (n subunits) in the cytosol. Peptidoglycan subunit synthesis, no gene assigned.
- Glycerol-3-phosphate + CDP-1,2-dianteisoheptadecanoylglycerol <=> CMP + Dianteisoheptadecanoylphosphatidylglycerophosphate in the cytosol. anteisoheptadecanoyl-CDPdiacylglycerol:sn-glycerol-3-phosphate 3-phosphatidyltransferase (EC 2.7.8.5), encoded by CT_496 and pgsA_2.
- H2O + Dianteisoheptadecanoylphosphatidylglycerophosphate => Phosphate + H+ + Dianteisoheptadecanoylphosphatidylglycerol in the cytosol. anteisoheptadecanoyl-Phosphatidylglycerophosphate phosphohydrolase (EC 3.1.3.27), no gene assigned.
- 2 Dianteisoheptadecanoylphosphatidylglycerol => Glycerol + Anteisoheptadecanoylcardiolipin (B. subtilis) in the cytosol. anteisoheptadecanoyl-cardiolipin synthase, no gene assigned.
- Glycerol-3-phosphate + fa12coa => CoA + 1-anteisoheptadecanoyl-sn-glycerol 3-phosphate in the cytosol. anteisoheptadecanoyl-glycerol-3-phosphate O-acyltransferase (EC 2.3.1.15), encoded by plsB or plsX.
- CoA + 2 H+ + 12-methyl-tetra-decanoyl-ACP <=> fa4coa + ACP in the cytosol. 12-methyl-tetra-decanoyl-ACP:[acyl-carrier-protein] transferase (EC 2.3.1.0), encoded by fabD.
- Glycerol-3-phosphate + fa4coa => CoA + 1-anteisopentadecanoyl-sn-glycerol 3-phosphate in the cytosol. anteisopentadecanoyl-glycerol-3-phosphate O-acyltransferase (EC 2.3.1.15), encoded by plsB or plsX.
- fa4coa + 1-anteisopentadecanoyl-sn-glycerol 3-phosphate => CoA + H+ + 1,2-dianteisopentadecanoyl-sn-glycerol 3-phosphate in the cytosol. anteisopentadecanoyl-1-acylglycerol-3-phosphate O-acyltransferase (EC 2.3.1.51), encoded by plsC.
- CTP + 1,2-dianteisopentadecanoyl-sn-glycerol 3-phosphate <=> PPi + H+ + CDP-1,2-dianteisopentadecanoylglycerol in the cytosol. anteisopentadecanoyl-phosphatidate cytidylyltransferase (EC 2.7.7.41), encoded by cdsA.
- L-Serine + CDP-1,2-dianteisopentadecanoylglycerol => CMP + 2 H+ + Dianteisopentadecanoylphosphatidylserine in the cytosol. anteisopentadecanoyl-CDPdiacylglycerol-serine O-phosphatidyltransferase (EC 2.7.8.8), encoded by pssA.
- Glycerol-3-phosphate + CDP-1,2-dianteisopentadecanoylglycerol <=> CMP + Dianteisopentadecanoylphosphatidylglycerophosphate in the cytosol. anteisopentadecanoyl-CDPdiacylglycerol:sn-glycerol-3-phosphate 3-phosphatidyltransferase (EC 2.7.8.5), encoded by CT_496 and pgsA_2.
- CoA + 2 H+ + 12-methyl-tridecanoyl-ACP <=> fa1coa + ACP in the cytosol. 12-methyl-tridecanoyl-ACP:[acyl-carrier-protein] transferase (EC 2.3.1.0), encoded by fabD.
- fa1coa + 1-isotetradecanoyl-sn-glycerol 3-phosphate => CoA + H+ + 1,2-diisotetradecanoyl-sn-glycerol 3-phosphate in the cytosol. isotetradecanoyl-1-acylglycerol-3-phosphate O-acyltransferase (EC 2.3.1.51), encoded by plsC.
- CTP + 1,2-diisotetradecanoyl-sn-glycerol 3-phosphate <=> PPi + H+ + CDP-1,2-diisotetradecanoylglycerol in the cytosol. isotetradecanoyl-phosphatidate cytidylyltransferase (EC 2.7.7.41), encoded by cdsA.
- L-Serine + CDP-1,2-diisotetradecanoylglycerol => CMP + 2 H+ + Diisotetradecanoylphosphatidylserine in the cytosol. isotetradecanoyl-CDPdiacylglycerol-serine O-phosphatidyltransferase (EC 2.7.8.8), encoded by pssA.
- Glycerol-3-phosphate + CDP-1,2-diisotetradecanoylglycerol <=> CMP + Diisotetradecanoylphosphatidylglycerophosphate in the cytosol. isotetradecanoyl-CDPdiacylglycerol:sn-glycerol-3-phosphate 3-phosphatidyltransferase (EC 2.7.8.5), encoded by CT_496 and pgsA_2.
- Glycerol-3-phosphate + fa1coa => CoA + 1-isotetradecanoyl-sn-glycerol 3-phosphate in the cytosol. isotetradecanoyl-glycerol-3-phosphate O-acyltransferase (EC 2.3.1.15), encoded by plsB or plsX.
- CoA + 2 H+ + 15-methyl-hexa-decanoyl-ACP <=> fa11coa + ACP in the cytosol. 15-methyl-hexa-decanoyl-ACP:[acyl-carrier-protein] transferase (EC 2.3.1.0), encoded by fabD.
- Glycerol-3-phosphate + fa11coa => CoA + 1-isoheptadecanoyl-sn-glycerol 3-phosphate in the cytosol. isoheptadecanoyl-glycerol-3-phosphate O-acyltransferase (EC 2.3.1.15), encoded by plsB or plsX.
- fa11coa + 1-isoheptadecanoyl-sn-glycerol 3-phosphate => CoA + H+ + 1,2-diisoheptadecanoyl-sn-glycerol 3-phosphate in the cytosol. isoheptadecanoyl-1-acylglycerol-3-phosphate O-acyltransferase (EC 2.3.1.51), encoded by plsC.
- CTP + 1,2-diisoheptadecanoyl-sn-glycerol 3-phosphate <=> PPi + H+ + CDP-1,2-diisoheptadecanoylglycerol in the cytosol. isoheptadecanoyl-phosphatidate cytidylyltransferase (EC 2.7.7.41), encoded by cdsA.
- L-Serine + CDP-1,2-diisoheptadecanoylglycerol => CMP + 2 H+ + Diisoheptadecanoylphosphatidylserine in the cytosol. isoheptadecanoyl-CDPdiacylglycerol-serine O-phosphatidyltransferase (EC 2.7.8.8), encoded by pssA.
- 2 H+ + Diisoheptadecanoylphosphatidylserine => CO2 + Diisoheptadecanoylphosphatidylethanolamine in the cytosol. isoheptadecanoyl-phosphatidylserine decarboxylase (EC 4.1.1.65), no gene assigned.
- Glycerol-3-phosphate + CDP-1,2-diisoheptadecanoylglycerol <=> CMP + Diisoheptadecanoylphosphatidylglycerophosphate in the cytosol. isoheptadecanoyl-CDPdiacylglycerol:sn-glycerol-3-phosphate 3-phosphatidyltransferase (EC 2.7.8.5), encoded by CT_496 and pgsA_2.
- H2O + Diisoheptadecanoylphosphatidylglycerophosphate => Phosphate + H+ + Diisoheptadecanoylphosphatidylglycerol in the cytosol. isoheptadecanoyl-Phosphatidylglycerophosphate phosphohydrolase (EC 3.1.3.27), no gene assigned.
- 2 Diisoheptadecanoylphosphatidylglycerol => Glycerol + Isoheptadecanoylcardiolipin (B. subtilis) in the cytosol. isoheptadecanoyl-cardiolipin synthase, no gene assigned.
- Isovaleryl-CoA + ACP <=> CoA + H+ + isovaleryl-ACP in the cytosol. 3-methylbutanoyl-CoA:[acyl-carrier-protein] transferase (EC 2.3.1.0), encoded by fabD.
- Malonyl-acyl-carrierprotein- + isovaleryl-ACP => CO2 + ACP + 5-methyl-3-oxo-hexanoyl-ACP in the cytosol. 3-methylbutanoyl-ACP:malonyl-[acyl-carrier-protein] C-acyltransferase (decarboxylating) (EC 2.3.1.0), encoded by fabF and fabH.
- NADPH + H+ + 5-methyl-3-oxo-hexanoyl-ACP <=> NADP + 5-methyl-3-hydroxy-hexanoyl-ACP in the cytosol. 5-methyl-3-oxo-hexanoyl-ACP:NADP+ oxidoreductase (EC 1.1.1.0), encoded by fabG.
- 5-methyl-3-hydroxy-hexanoyl-ACP => H2O + 5-methyl-trans-hex-2-enoyl-ACP in the cytosol. 5-methyl-3-hydroxy-hexanoyl-ACP hydro-lyase (EC 4.2.1.0), no gene assigned.
- NADH + H+ + 5-methyl-trans-hex-2-enoyl-ACP => NAD + 5-methyl-hexanoyl-ACP in the cytosol. 5-methyl-trans-hex-2-enoyl-ACP:NAD+ oxidoreductase (A-specific) (EC 1.3.1.0), encoded by fabI.
- Malonyl-acyl-carrierprotein- + 5-methyl-hexanoyl-ACP => CO2 + ACP + 7-methyl-3-oxo-octanoyl-ACP in the cytosol. 5-methyl-hexanoyl-ACP:malonyl-[acyl-carrier-protein] C-acyltransferase (decarboxylating) (EC 2.3.1.0), encoded by fabF and fabH.
- NADPH + H+ + 7-methyl-3-oxo-octanoyl-ACP <=> NADP + 7-methyl-3-hydroxy-octanoyl-ACP in the cytosol. 7-methyl-3-oxo-octanoyl-ACP:NADP+ oxidoreductase (EC 1.1.1.0), encoded by fabG.
- 7-methyl-3-hydroxy-octanoyl-ACP => H2O + 7-methyl-trans-oct-2-enoyl-ACP in the cytosol. 7-methyl-3-hydroxy-octanoyl-ACP hydro-lyase (EC 4.2.1.0), no gene assigned.
- NADH + H+ + 7-methyl-trans-oct-2-enoyl-ACP => NAD + 7-methyl-octanoyl-ACP in the cytosol. 7-methyl-trans-oct-2-enoyl-ACP:NAD+ oxidoreductase (A-specific) (EC 1.3.1.0), encoded by fabI.
- Malonyl-acyl-carrierprotein- + 7-methyl-octanoyl-ACP => CO2 + ACP + 9-methyl-3-oxo-decanoyl-ACP in the cytosol. 7-methyl-octanoyl-ACP:malonyl-[acyl-carrier-protein] C-acyltransferase (decarboxylating) (EC 2.3.1.0), encoded by fabF and fabH.
- NADPH + H+ + 9-methyl-3-oxo-decanoyl-ACP <=> NADP + 9-methyl-3-hydroxy-decanoyl-ACP in the cytosol. 9-methyl-3-oxo-decanoyl-ACP:NADP+ oxidoreductase (EC 1.1.1.0), encoded by fabG.
- 9-methyl-3-hydroxy-decanoyl-ACP => H2O + 9-methyl-trans-dec-2-enoyl-ACP in the cytosol. 9-methyl-3-hydroxy-decanoyl-ACP hydro-lyase (EC 4.2.1.0), no gene assigned.
- NADH + H+ + 9-methyl-trans-dec-2-enoyl-ACP => NAD + 9-methyl-decanoyl-ACP in the cytosol. 9-methyl-trans-dec-2-enoyl-ACP:NAD+ oxidoreductase (A-specific) (EC 1.3.1.0), encoded by fabI.
- Malonyl-acyl-carrierprotein- + 9-methyl-decanoyl-ACP => CO2 + ACP + 11-methyl-3-oxo-dodecanoyl-ACP in the cytosol. 9-methyl-decanoyl-ACP:malonyl-[acyl-carrier-protein] C-acyltransferase (decarboxylating) (EC 2.3.1.0), encoded by fabF and fabH.
- NADPH + H+ + 11-methyl-3-oxo-dodecanoyl-ACP <=> NADP + 11-methyl-3-hydroxy-dodecanoyl-ACP in the cytosol. 11-methyl-3-oxo-dodecanoyl-ACP:NADP+ oxidoreductase (EC 1.1.1.0), encoded by fabG.
- 11-methyl-3-hydroxy-dodecanoyl-ACP => H2O + 11-methyl-trans-dodec-2-enoyl-ACP in the cytosol. 11-methyl-3-hydroxy-dodecanoyl-ACP hydro-lyase (EC 4.2.1.0), no gene assigned.
- NADH + H+ + 11-methyl-trans-dodec-2-enoyl-ACP => NAD + 11-methyl-dodecanoyl-ACP in the cytosol. 11-methyl-trans-dodec-2-enoyl-ACP:NAD+ oxidoreductase (A-specific) (EC 1.3.1.0), encoded by fabI.
- Malonyl-acyl-carrierprotein- + 11-methyl-dodecanoyl-ACP => CO2 + ACP + 13-methyl-3-oxo-tetra-decanoyl-ACP in the cytosol. 11-methyl-dodecanoyl-ACP:malonyl-[acyl-carrier-protein] C-acyltransferase (decarboxylating) (EC 2.3.1.0), encoded by fabF and fabH.
- NADPH + H+ + 13-methyl-3-oxo-tetra-decanoyl-ACP <=> NADP + 13-methyl-3-hydroxy-tetra-decanoyl-ACP in the cytosol. 13-methyl-3-oxo-tetra-decanoyl-ACP:NADP+ oxidoreductase (EC 1.1.1.0), encoded by fabG.
- 13-methyl-3-hydroxy-tetra-decanoyl-ACP => H2O + 13-methyl-trans-tetra-dec-2-enoyl-ACP in the cytosol. 13-methyl-3-hydroxy-tetra-decanoyl-ACP hydro-lyase (EC 4.2.1.0), no gene assigned.
- NADH + H+ + 13-methyl-trans-tetra-dec-2-enoyl-ACP => NAD + 13-methyl-tetra-decanoyl-ACP in the cytosol. 13-methyl-trans-tetra-dec-2-enoyl-ACP:NAD+ oxidoreductase (A-specific) (EC 1.3.1.0), encoded by fabI.
- Malonyl-acyl-carrierprotein- + 13-methyl-tetra-decanoyl-ACP => CO2 + ACP + 15-methyl-3-oxo-hexa-decanoyl-ACP in the cytosol. 13-methyl-tetra-decanoyl-ACP:malonyl-[acyl-carrier-protein] C-acyltransferase (decarboxylating) (EC 2.3.1.0), encoded by fabF and fabH.
- NADPH + H+ + 15-methyl-3-oxo-hexa-decanoyl-ACP <=> NADP + 15-methyl-3-hydroxy-hexa-decanoyl-ACP in the cytosol. 15-methyl-3-oxo-hexa-decanoyl-ACP:NADP+ oxidoreductase (EC 1.1.1.0), encoded by fabG.
- 15-methyl-3-hydroxy-hexa-decanoyl-ACP => H2O + 15-methyl-trans-hexa-dec-2-enoyl-ACP in the cytosol. 15-methyl-3-hydroxy-hexa-decanoyl-ACP hydro-lyase (EC 4.2.1.0), no gene assigned.
- NADH + H+ + 15-methyl-trans-hexa-dec-2-enoyl-ACP => NAD + 15-methyl-hexa-decanoyl-ACP in the cytosol. 15-methyl-trans-hexa-dec-2-enoyl-ACP:NAD+ oxidoreductase (A-specific) (EC 1.3.1.0), encoded by fabI.
- NADPH + H+ + 4-methyl-3-oxo-pentanoyl-ACP <=> NADP + 4-methyl-3-hydroxy-pentanoyl-ACP in the cytosol. 4-methyl-3-oxo-pentanoyl-ACP:NADP+ oxidoreductase (EC 1.1.1.0), encoded by fabG.
- NADPH + H+ + 4-methyl-3-oxo-hexanoyl-ACP <=> NADP + 4-methyl-3-hydroxy-hexanoyl-ACP in the cytosol. 4-methyl-3-oxo-hexanoyl-ACP:NADP+ oxidoreductase (EC 1.1.1.0), encoded by fabG.
- 4-methyl-3-hydroxy-hexanoyl-ACP => H2O + 4-methyl-trans-hex-2-enoyl-ACP in the cytosol. 4-methyl-3-hydroxy-hexanoyl-ACP hydro-lyase (EC 4.2.1.0), no gene assigned.
- NADH + H+ + 4-methyl-trans-hex-2-enoyl-ACP => NAD + 4-methyl-hexanoyl-ACP in the cytosol. 4-methyl-trans-hex-2-enoyl-ACP:NAD+ oxidoreductase (A-specific) (EC 1.3.1.0), encoded by fabI.
- Malonyl-acyl-carrierprotein- + 4-methyl-hexanoyl-ACP => CO2 + ACP + 6-methyl-3-oxo-octanoyl-ACP in the cytosol. 4-methyl-hexanoyl-ACP:malonyl-[acyl-carrier-protein] C-acyltransferase (decarboxylating) (EC 2.3.1.0), encoded by fabF and fabH.
- NADPH + H+ + 6-methyl-3-oxo-octanoyl-ACP <=> NADP + 6-methyl-3-hydroxy-octanoyl-ACP in the cytosol. 6-methyl-3-oxo-octanoyl-ACP:NADP+ oxidoreductase (EC 1.1.1.0), encoded by fabG.
- 6-methyl-3-hydroxy-octanoyl-ACP => H2O + 6-methyl-trans-oct-2-enoyl-ACP in the cytosol. 6-methyl-3-hydroxy-octanoyl-ACP hydro-lyase (EC 4.2.1.0), no gene assigned.
- NADH + H+ + 6-methyl-trans-oct-2-enoyl-ACP => NAD + 6-methyl-octanoyl-ACP in the cytosol. 6-methyl-trans-oct-2-enoyl-ACP:NAD+ oxidoreductase (A-specific) (EC 1.3.1.0), encoded by fabI.
- Malonyl-acyl-carrierprotein- + 6-methyl-octanoyl-ACP => CO2 + ACP + 8-methyl-3-oxo-decanoyl-ACP in the cytosol. 6-methyl-octanoyl-ACP:malonyl-[acyl-carrier-protein] C-acyltransferase (decarboxylating) (EC 2.3.1.0), encoded by fabF and fabH.
- NADPH + H+ + 8-methyl-3-oxo-decanoyl-ACP <=> NADP + 8-methyl-3-hydroxy-decanoyl-ACP in the cytosol. 8-methyl-3-oxo-decanoyl-ACP:NADP+ oxidoreductase (EC 1.1.1.0), encoded by fabG.
- 8-methyl-3-hydroxy-decanoyl-ACP => H2O + 8-methyl-trans-dec-2-enoyl-ACP in the cytosol. 8-methyl-3-hydroxy-decanoyl-ACP hydro-lyase (EC 4.2.1.0), no gene assigned.
- NADH + H+ + 8-methyl-trans-dec-2-enoyl-ACP => NAD + 8-methyl-decanoyl-ACP in the cytosol. 8-methyl-trans-dec-2-enoyl-ACP:NAD+ oxidoreductase (A-specific) (EC 1.3.1.0), encoded by fabI.
- Malonyl-acyl-carrierprotein- + 8-methyl-decanoyl-ACP => CO2 + ACP + 10-methyl-3-oxo-dodecanoyl-ACP in the cytosol. 8-methyl-decanoyl-ACP:malonyl-[acyl-carrier-protein] C-acyltransferase (decarboxylating) (EC 2.3.1.0), encoded by fabF and fabH.
- NADPH + H+ + 10-methyl-3-oxo-dodecanoyl-ACP <=> NADP + 10-methyl-3-hydroxy-dodecanoyl-ACP in the cytosol. 10-methyl-3-oxo-dodecanoyl-ACP:NADP+ oxidoreductase (EC 1.1.1.0), encoded by fabG.
- 10-methyl-3-hydroxy-dodecanoyl-ACP => H2O + 10-methyl-trans-dodec-2-enoyl-ACP in the cytosol. 10-methyl-3-hydroxy-dodecanoyl-ACP hydro-lyase (EC 4.2.1.0), no gene assigned.
- NADH + H+ + 10-methyl-trans-dodec-2-enoyl-ACP => NAD + 10-methyl-dodecanoyl-ACP in the cytosol. 10-methyl-trans-dodec-2-enoyl-ACP:NAD+ oxidoreductase (A-specific) (EC 1.3.1.0), encoded by fabI.
- Malonyl-acyl-carrierprotein- + 10-methyl-dodecanoyl-ACP => CO2 + ACP + 12-methyl-3-oxo-tetra-decanoyl-ACP in the cytosol. 10-methyl-dodecanoyl-ACP:malonyl-[acyl-carrier-protein] C-acyltransferase (decarboxylating) (EC 2.3.1.0), encoded by fabF and fabH.
- NADPH + H+ + 12-methyl-3-oxo-tetra-decanoyl-ACP <=> NADP + 12-methyl-3-hydroxy-tetra-decanoyl-ACP in the cytosol. 12-methyl-3-oxo-tetra-decanoyl-ACP:NADP+ oxidoreductase (EC 1.1.1.0), encoded by fabG.
- 12-methyl-3-hydroxy-tetra-decanoyl-ACP => H2O + 12-methyl-trans-tetra-dec-2-enoyl-ACP in the cytosol. 12-methyl-3-hydroxy-tetra-decanoyl-ACP hydro-lyase (EC 4.2.1.0), no gene assigned.
- NADH + H+ + 12-methyl-trans-tetra-dec-2-enoyl-ACP => NAD + 12-methyl-tetra-decanoyl-ACP in the cytosol. 12-methyl-trans-tetra-dec-2-enoyl-ACP:NAD+ oxidoreductase (A-specific) (EC 1.3.1.0), encoded by fabI.
- Malonyl-acyl-carrierprotein- + 12-methyl-tetra-decanoyl-ACP => CO2 + ACP + 14-methyl-3-oxo-hexa-decanoyl-ACP in the cytosol. 12-methyl-tetra-decanoyl-ACP:malonyl-[acyl-carrier-protein] C-acyltransferase (decarboxylating) (EC 2.3.1.0), encoded by fabF and fabH.
- NADPH + H+ + 14-methyl-3-oxo-hexa-decanoyl-ACP <=> NADP + 14-methyl-3-hydroxy-hexa-decanoyl-ACP in the cytosol. 14-methyl-3-oxo-hexa-decanoyl-ACP:NADP+ oxidoreductase (EC 1.1.1.0), encoded by fabG.
- 14-methyl-3-hydroxy-hexa-decanoyl-ACP => H2O + 14-methyl-trans-hexa-dec-2-enoyl-ACP in the cytosol. 14-methyl-3-hydroxy-hexa-decanoyl-ACP hydro-lyase (EC 4.2.1.0), no gene assigned.
- NADH + H+ + 14-methyl-trans-hexa-dec-2-enoyl-ACP => NAD + 14-methyl-hexa-decanoyl-ACP in the cytosol. 14-methyl-trans-hexa-dec-2-enoyl-ACP:NAD+ oxidoreductase (A-specific) (EC 1.3.1.0), encoded by fabI.
- => DNA replication in the cytosol. DNA replication, encoded by CT_661 and dnaA_2 and dnaG and gyrA_1 and ssb and dnlJ and topA and CT_660 and uvrD and dnaX_1 and priA and dnaX_2 and dnaA_1 and gyrB_1 and dnaN and dnaE.
- H2O + gly-asp-L <=> Glycine + L-Aspartate in the cytosol. aminopeptidase (EC 3.4.13.18), encoded by map or pepA.
- H2O + Gly-Phe <=> Glycine + L-Phenylalanine in the cytosol. Gly-Phe aminopeptidase (EC 3.4.11.2), encoded by map or pepA.
- H2O + L-alanylglycine <=> Glycine + L-Alanine in the cytosol. aminopeptidase (EC 3.4.13.18), encoded by map or pepA.
- H2O + Gly-Tyr <=> Glycine + L-Tyrosine in the cytosol. Gly-Try aminopeptidase (EC 3.4.11.2), encoded by map or pepA.
- H2O + Gly-Gln <=> Glycine + L-Glutamine in the cytosol. aminopeptidase (EC 3.4.13.18), encoded by map or pepA.
- H2O + Gly-Cys <=> Glycine + L-Cysteine in the cytosol. Gly-Cys aminopeptidase (EC 3.4.11.2), encoded by map or pepA.
- H2O + gly-glu-L <=> L-Glutamate + Glycine in the cytosol. methionyl aminopeptidase, encoded by map or pepA.
- H2O + ala-L-glu-L <=> L-Glutamate + L-Alanine in the cytosol. methionyl aminopeptidase, encoded by map or pepA.
- 2-Oxoglutarate + 4-Hydroxy-L-glutamate <=> L-Glutamate + 4-Hydroxy-2-oxoglutarate in the cytosol. 4-Hydroxy-L-glutamate:2-oxoglutarate aminotransferase (EC 2.6.1.23), encoded by tyrB.
- H2O + ala-L-Thr-L <=> L-Alanine + L-Threonine in the cytosol. methionyl aminopeptidase, encoded by map or pepA.
- H2O + Ala-Gln <=> L-Alanine + L-Glutamine in the cytosol. aminopeptidase (EC 3.4.13.18), encoded by map or pepA.
- H2O + ala-L-asp-L <=> L-Alanine + L-Aspartate in the cytosol. aminopeptidase (EC 3.4.13.18), encoded by map or pepA.
- H2O + Ala-His <=> L-Alanine + L-Histidine in the cytosol. aminopeptidase (EC 3.4.13.18), encoded by map or pepA.
- H2O + H+ + met-L-ala-L <=> L-Alanine + L-Methionine in the cytosol. methionyl aminopeptidase, encoded by map or pepA.
- H2O + Gly-Met <=> Glycine + L-Methionine in the cytosol. aminopeptidase (EC 3.4.13.18), encoded by map or pepA.
- H2O + Gly-Leu <=> Glycine + L-Leucine in the cytosol. Gly-Leu aminopeptidase (EC 3.4.11.2), encoded by map or pepA.
- H2O + gly-asn-L <=> Glycine + L-Asparagine in the cytosol. methionyl aminopeptidase, encoded by map or pepA.
- NADH + Acetate + Glycine + 2 H+ => H2O + NAD + L-Threonine in the cytosol. Threonine dehydrogenase, no gene assigned.
- H2O + gly-pro-L => Glycine + L-Proline in the cytosol. methionyl aminopeptidase, encoded by map or pepA.
- ATP + CoA + fa4 => PPi + AMP + fa4coa in the cytosol. FACOAL150(anteiso) (EC 6.2.1.3), encoded by aas.
- NADH + H+ + 14-methyl-trans-pentadec-2-enoyl-ACP => NAD + 14-methyl-pentadecanoyl-ACP in the cytosol. 14-methyl-trans-pentadec-2-enoyl-ACP:NAD+ oxidoreductase (A-specific) (EC 1.3.1.0), encoded by fabI.
- Acetyl-CoA + Carboxybiotin-carboxyl-carrier protein => Malonyl-CoA + Holo-[carboxylase] in the cytosol. Acetyl-CoA:carbon-dioxide ligase (ADP-forming) (EC 6.4.1.2), encoded by accD and accA.
- NADH + H+ + 10-methyl-trans-undec-2-enoyl-ACP => NAD + 10-methyl-undecanoyl-ACP in the cytosol. 10-methyl-trans-undec-2-enoyl-ACP:NAD+ oxidoreductase (A-specific) (EC 1.3.1.0), encoded by fabI.
- Malonyl-acyl-carrierprotein- + 10-methyl-undecanoyl-ACP => CO2 + ACP + 12-methyl-3-oxo-tridecanoyl-ACP in the cytosol. 10-methyl-undecanoyl-ACP:malonyl-[acyl-carrier-protein] C-acyltransferase (decarboxylating) (EC 2.3.1.0), encoded by fabF and fabH.
- NADPH + H+ + 12-methyl-3-oxo-tridecanoyl-ACP <=> NADP + 12-methyl-3-hydroxy-tridecanoyl-ACP in the cytosol. 12-methyl-3-oxo-tridecanoyl-ACP:NADP+ oxidoreductase (EC 1.1.1.0), encoded by fabG.
- NADH + H+ + 6-methyl-trans-hept-2-enoyl-ACP => NAD + 6-methyl-heptanoyl-ACP in the cytosol. 6-methyl-trans-hept-2-enoyl-ACP:NAD+ oxidoreductase (A-specific) (EC 1.3.1.0), encoded by fabI.
- Malonyl-acyl-carrierprotein- + 6-methyl-heptanoyl-ACP => CO2 + ACP + 8-methyl-3-oxo-nonanoyl-ACP in the cytosol. 6-methyl-heptanoyl-ACP:malonyl-[acyl-carrier-protein] C-acyltransferase (decarboxylating) (EC 2.3.1.0), encoded by fabF and fabH.
- NADPH + H+ + 8-methyl-3-oxo-nonanoyl-ACP <=> NADP + 8-methyl-3-hydroxy-nonanoyl-ACP in the cytosol. 8-methyl-3-oxo-nonanoyl-ACP:NADP+ oxidoreductase (EC 1.1.1.0), encoded by fabG.
- H+ + dATP + GMP <=> GDP + dADP in the cytosol. guanylate kinase (GMP:dATP), encoded by gmk.
- => RNA transcription in the cytosol. RNA transcription, encoded by sigA and rpoC and rpoB and rnpA and trmD and rpoA and nusA and rnc and pcnB_2.
- H2O + Ala-Leu => L-Alanine + L-Leucine in the cytosol. aminopeptidase (EC 3.4.13.18), encoded by map or pepA.
- ATP + CoA + fa12 => PPi + AMP + fa12coa in the cytosol. FACOAL170(anteiso) (EC 6.2.1.3), encoded by aas.
- => Protein biosynthesis in the cytosol. Protein biosynthesis, encoded by metG and rl24 and rs5 and rl18 and fmt and pheT and thrS and rs12 and mesJ and rl31 and rl19 and rs16 and rl28 and rl6 and valS and rl5 and rs7 and cysS and rl36 and rs3 and rl32 and rs8 and rl16 and rs20 and rl3 and serS and rl35 and gatA and alaS and rs4 and gatC and rl4 and gatB and rl20 and rs13 and rl15 and trpS and argS and rs6 and rs19 and rl17 and rl29 and rl33 and gltX and ileS and rl21 and pheS and rl7 and rs15 and rl2 and leuS and rl10 and rl34 and rs11 and rs10 and rl23 and rl27 and rl14 and rs21 and rl9 and hisS and rs2 and rs14 and rs9 and tyrS and rs17 and lysS and rl13 and glyQ and rl1 and rs18 and rl22 and aspS.
- hexadecanoyl-acp + Malonyl-acyl-carrierprotein- => CO2 + ACP + 3-Oxooctodecanoyl-ACP in the cytosol. 3-Oxooctodecanoyl-ACP:malonyl-[acyl-carrier-protein] C-acyltransferase (decarboxylating) (EC 2.3.1.0), encoded by fabF and fabH.
- NADPH + H+ + 3-Oxooctodecanoyl-ACP <=> NADP + 3-Hydroxyoctodecanoyl-ACP in the cytosol. 3-Hydroxyoctodecanoyl-ACP:NADP+ oxidoreductase (EC 1.1.1.0), encoded by fabG.
- H2O + 5-Hydroxyisourate => CO2 + H+ + (R)-Allantoin in the cytosol. rxn04132, no gene assigned.
- ATP + CoA + fa1 => PPi + AMP + fa1coa in the cytosol. FACOAL140(ISO) (EC 6.2.1.3), encoded by aas.
- NADH + H+ + 4-methyl-trans-pent-2-enoyl-ACP => NAD + 4-methyl-pentanoyl-ACP in the cytosol. 4-methyl-trans-pent-2-enoyl-ACP:NAD+ oxidoreductase (A-specific) (EC 1.3.1.0), encoded by fabI.
- Malonyl-acyl-carrierprotein- + 4-methyl-pentanoyl-ACP => CO2 + ACP + 6-methyl-3-oxo-heptanoyl-ACP in the cytosol. 4-methyl-pentanoyl-ACP:malonyl-[acyl-carrier-protein] C-acyltransferase (decarboxylating) (EC 2.3.1.0), encoded by fabF and fabH.
- NADPH + H+ + 6-methyl-3-oxo-heptanoyl-ACP <=> NADP + 6-methyl-3-hydroxy-heptanoyl-ACP in the cytosol. 6-methyl-3-oxo-heptanoyl-ACP:NADP+ oxidoreductase (EC 1.1.1.0), encoded by fabG.
- NADH + H+ + 12-methyl-trans-tridec-2-enoyl-ACP => NAD + 12-methyl-tridecanoyl-ACP in the cytosol. 12-methyl-trans-tridec-2-enoyl-ACP:NAD+ oxidoreductase (A-specific) (EC 1.3.1.0), encoded by fabI.
- Malonyl-acyl-carrierprotein- + 12-methyl-tridecanoyl-ACP => CO2 + ACP + 14-methyl-3-oxo-pentadecanoyl-ACP in the cytosol. 12-methyl-tridecanoyl-ACP:malonyl-[acyl-carrier-protein] C-acyltransferase (decarboxylating) (EC 2.3.1.0), encoded by fabF and fabH.
- NADPH + H+ + 14-methyl-3-oxo-pentadecanoyl-ACP <=> NADP + 14-methyl-3-hydroxy-pentadecanoyl-ACP in the cytosol. 14-methyl-3-oxo-pentadecanoyl-ACP:NADP+ oxidoreductase (EC 1.1.1.0), encoded by fabG.
- H+ + Glycerol-3-phosphate + Palmitoyl-CoA => CoA + 1-hexadecanoyl-sn-glycerol 3-phosphate in the cytosol. glycerol-3-phosphate: acyl-coa acyltransferase (16:0) (EC 2.3.1.15), encoded by plsB or plsX.
- Palmitoyl-CoA + 1-hexadecanoyl-sn-glycerol 3-phosphate => CoA + 1,2-dihexadecanoyl-sn-glycerol 3-phosphate in the cytosol. palmitoyl-1-acylglycerol-3-phosphate O-acyltransferase (EC 2.3.1.51), encoded by plsC.
- ATP + CoA + fa11 => PPi + AMP + fa11coa in the cytosol. FACOAL170(ISO) (EC 6.2.1.3), encoded by aas.
- D-glucose-6-phosphate <=> D-fructose-6-phosphate in the cytosol. D-glucose-6-phosphate aldose-ketose-isomerase (EC 5.3.1.9), encoded by pgi.
- ATP + CoA + fa3 => PPi + AMP + fa3coa in the cytosol. FACOAL150(ISO) (EC 6.2.1.3), encoded by aas.
- NAD + Dihydrolipoamide <=> NADH + H+ + Lipoamide in the cytosol. Dihydrolipoamide:NAD+ oxidoreductase (EC 1.8.1.4), encoded by lpdA.
- NADH + H+ + 8-methyl-trans-non-2-enoyl-ACP => NAD + 8-methyl-nonanoyl-ACP in the cytosol. 8-methyl-trans-non-2-enoyl-ACP:NAD+ oxidoreductase (A-specific) (EC 1.3.1.0), encoded by fabI.
- Malonyl-acyl-carrierprotein- + 8-methyl-nonanoyl-ACP => CO2 + ACP + 10-methyl-3-oxo-undecanoyl-ACP in the cytosol. 8-methyl-nonanoyl-ACP:malonyl-[acyl-carrier-protein] C-acyltransferase (decarboxylating) (EC 2.3.1.0), encoded by fabF and fabH.
- NADPH + H+ + 10-methyl-3-oxo-undecanoyl-ACP <=> NADP + 10-methyl-3-hydroxy-undecanoyl-ACP in the cytosol. 10-methyl-3-oxo-undecanoyl-ACP:NADP+ oxidoreductase (EC 1.1.1.0), encoded by fabG.
- Phosphate + Glycogen <=> Glucose-1-phosphate + glycogen(n-1) in the cytosol. 1,4-alpha-glucan-branching enzyme, encoded by glgP.
- H2O + 5-Hydroxyisourate => CO2 + H+ + Allantoin in the cytosol. rxn04133, no gene assigned.
- NADP + Protein dithiol <=> NADPH + H+ + Protein disulfide in the cytosol. protein-dithiol:NADP+ oxidoreductase (EC 1.8.1.8), encoded by dsbD.
- NADH + H+ + trans-Octodec-2-enoyl-ACP => NAD + Octodecanoyl-ACP in the cytosol. trans-Octodec-2-enoyl-ACP:NAD+ oxidoreductase (A-specific) (EC 1.3.1.0), encoded by fabI.
- O2 + 2 2-Octaprenylphenol => 2 2-Octaprenyl-6-hydroxyphenol in the cytosol. 2-octaprenylphenol hydroxylase, no gene assigned.
- 2-Oxoglutarate + H+ + Isochorismate => CO2 + Pyruvate + SHCHC in the cytosol. menaquinone biosynthesis protein-related (EC 2.5.1.64, 4.1.1.71, 4.1.3.-), no gene assigned.
- Pyruvate + 2-Hydroxyethyl-ThPP => TPP + ALCTT in the cytosol. 2-Acetolactate pyruvate-lyase (carboxylating) (EC 2.2.1.6), no gene assigned.
- O2 + 2-Octaprenyl-6-methoxyphenol => H2O + 2-Octaprenyl-6-methoxy-1,4-benzoquinone in the cytosol. 2-octaprenyl-6-methoxyphenol hydroxylase, no gene assigned.
- 2 Phosphatidylglycerol dioctadecanoyl => Glycerol + Stearoylcardiolipin (B. subtilis) in the cytosol. stearoyl-cardiolipin synthase, no gene assigned.
- Isopentenyldiphosphate + all-trans-Heptaprenyl diphosphate => PPi + H+ + Farnesylfarnesylgeraniol in the cytosol. rxn12008 (EC 2.5.1.-), no gene assigned.
- 2 O2 + 2 H+ + CoproporphyrinogenIII => 2 CO2 + 2 H2O2 + ProtoporphyrinogenIX in the cytosol. coproporphyrinogen oxidase, no gene assigned.
- Phenylpyruvate + L-Isoleucine => L-Phenylalanine + 3MOP in the cytosol. Aminotransferase, no gene assigned.
- Allantoate => H2O + Allantoin in the cytosol. Allantoin amidohydrolase (EC 3.5.2.5), no gene assigned.
- 2 Hydantoin-propionate => O2 + 2 H+ + 2 4-Imidazolone-5-propanoate in the cytosol. rxn00050 (EC 1.14.13.-), no gene assigned.
- NAD + 4-Hydroxy-benzylalcohol => NADH + H+ + p-Hydroxybenzaldehyde in the cytosol. 4-hydroxy-benzyl-alcohol dehydrogenase, no gene assigned.
- H2O + NAD + N2 => NADH + H+ + Nitrous oxide in the cytosol. Nitrogen:(NAD) oxidoreductase (N2O-forming) (EC 1.7.99.6), no gene assigned.
- CO2 + H+ + Propionyl-CoA + Reducedferredoxin => CoA + 2-Oxobutyrate + Oxidizedferredoxin in the cytosol. 2-oxobutanoate:ferredoxin 2-oxidoreductase (CoA-propionylating) (EC 1.2.7.1, 1.2.7.2), no gene assigned.
- 2-Oxobutyrate + 2-Hydroxyethyl-ThPP => TPP + 2-Aceto-2-hydroxybutanoate in the cytosol. (S)-2-Aceto-2-hydroxybutanoate pyruvate-lyase (carboxylating) (EC 2.2.1.6), no gene assigned.
- 3 Phosphate + 3 H+ + Guanosine => 3 H2O + GTP in the cytosol. Nucleoside triphosphatase, no gene assigned.
- 2 S-Adenosyl-homocysteine + 2 H+ + Theophylline => 2 S-Adenosyl-L-methionine + XAN in the cytosol. rxn12060, no gene assigned.
- S-Adenosyl-L-methionine + Putrescine => CO2 + 5-Methylthioadenosine + Spermidine in the cytosol. Spermidine synthase, no gene assigned.
- H+ + 5-Methylthioadenosine + L-Homoserine => H2O + S-Adenosyl-L-methionine in the cytosol. S-Adenosyl-L-methionine hydrolase (EC 3.3.1.2), no gene assigned.
- 2 H2O + NADP + H+ + 2 Citrulline + 2 NO => NADPH + 3 O2 + 2 L-Arginine in the cytosol. L-Arginine,NADPH:oxygen oxidoreductase (nitric-oxide-forming) (EC 1.14.13.39), no gene assigned.
- 2 H2O + 2 Tiglyl-CoA => O2 + 2 2-Methylbutyryl-CoA in the cytosol. (S)-2-methylbutanoyl-CoA:oxygen 2,3-oxidoreductase (EC 1.3.99.2), no gene assigned.
- H2O2 + trdrd => 2 H2O + trdox in the cytosol. hydrogen peroxide reductase (thioredoxin) (EC 1.11.1.-), encoded by trxA.
- H2O + NH3 + Acetylphosphate + trdox => Phosphate + Glycine + H+ + trdrd in the cytosol. acetyl-phosphate ammonia:thioredoxin disulfide oxidoreductase(glycine-forming) (EC 1.21.4.2), no gene assigned.